Generated by homology with MetaCyc database (JunGeng/Microbiota-D3): formaldehyde assimilation II (assimilatory RuMP Cycle)
Organism: Streptococcus sp. oral taxon 071 str. 73H25AP
6 reactions and 5 genes.

1. fructose-bisphosphate aldolase;fructose-1,6-bisphosphate aldolase;D-fructose-1,6-bisphosphate D-glyceraldehyde-3-phosphate-lyase (glycerone-phosphate-forming);fructose bisphosphate aldolase;D-fructose 1,6-bisphosphate aldolase, EC 4.1.2.13
   beta-D-fructose 1,6-bisphosphate <=> glycerone phosphate + D-glyceraldehyde 3-phosphate  (system)
   Genes: WP_001019007.1

2. transketolase;D-fructose 6-phosphate:D-glyceraldehyde-3-phosphate glycolaldehydetransferase, EC 2.2.1.1
   D-erythrose 4-phosphate + D-xylulose 5-phosphate <=> beta-D-fructofuranose 6-phosphate + D-glyceraldehyde 3-phosphate  (system)
   Genes: WP_000067901.1

3. 6-phosphofructokinase;6-phosphofructose kinase, EC 2.7.1.11
   ATP + beta-D-fructofuranose 6-phosphate => ADP + beta-D-fructose 1,6-bisphosphate + H+  (system)
   Genes: WP_000820880.1

4. transketolase;sedoheptulose-7-phosphate:D-glyceraldehyde-3-phosphate glycoaldehyde transferase, EC 2.2.1.1
   Sedoheptulose7-phosphate + D-glyceraldehyde 3-phosphate <=> ribose-5-phosphate + D-xylulose 5-phosphate  (system)
   Genes: WP_000067901.1

5. ribose-5-phosphate isomerase;ribose-5-phosphate isomerase A;ribose 5-phosphate isomerase, EC 5.3.1.6
   ribose-5-phosphate <=> D-ribulose 5-phosphate  (system)
   Genes: WP_000429267.1

6. ribulose-phosphate 3-epimerase;ribulose phosphate 3-epimerase;pentose-5-phosphate 3-epimerase, EC 5.1.3.1
   D-ribulose 5-phosphate <=> D-xylulose 5-phosphate  (system)
   Genes: WP_000084993.1